Sulfur cycle - Thermococcus siculi
KEGG pathway tsl01320
Organism: Thermococcus siculi (Prokaryotes > Archaea > Methanobacteriota > Thermococcus)
Genes are placed on KEGG's reference pathway by orthology. The organism may not use every step.
Class: Pathway map

Assimilatory sulfate reduction, sulfate => H2S (module M00176, partly present):
1. Sulfate => Adenylyl sulfate. ATP + Sulfate <=> Diphosphate + Adenylyl sulfate (R00529, EC 2.7.7.4). Catalysed by sulfate adenylyltransferase: A3L11_02930.
2. Adenylyl sulfate => 3'-Phosphoadenylyl sulfate. ATP + Adenylyl sulfate <=> ADP + 3'-Phosphoadenylyl sulfate (R00509, EC 2.7.1.25). Catalysed by adenylylsulfate kinase: A3L11_02905.
3. 3'-Phosphoadenylyl sulfate => Sulfite. Thioredoxin + 3'-Phosphoadenylyl sulfate <=> Thioredoxin disulfide + Sulfite + Adenosine 3',5'-bisphosphate (R02021, EC 1.8.4.8). Catalysed by phosphoadenosine phosphosulfate reductase: A3L11_09775.
4. Sulfite => Hydrogen sulfide. Reaction R00858 or R00859. No gene is listed for this step.

Further reactions:
Links Hydrogen sulfide and Sulfur. Hydrogen sulfide + NAD+ <=> Sulfur + NADH + H+ (R10419, EC 1.8.1.18). Catalysed by CoA-dependent NAD(P)H sulfur oxidoreductase: A3L11_05395.
Links Hydrogen sulfide and Sulfur. Hydrogen sulfide + NADP+ <=> Sulfur + NADPH + H+ (R10438, EC 1.8.1.18). Catalysed by CoA-dependent NAD(P)H sulfur oxidoreductase: A3L11_05395.

Modules complete in this genome:
Sulfur reduction, sulfur => sulfide (M00986)
